Arginine biosynthesis - Bordetella bronchiseptica RB50
KEGG pathway bbr00220
Organism: Bordetella bronchiseptica RB50 (Prokaryotes > Bacteria > Betaproteobacteria > Bordetella)
Derived from the reference map by orthology, which does not show that the pathway is active here.
Class: Metabolism > Amino acid metabolism

[Ornithine biosynthesis, glutamate => ornithine (module M00028, complete in this genome)]
1) L-Glutamate => N-Acetyl-L-glutamate. Acetyl-CoA + L-Glutamate <=> CoA + N-Acetyl-L-glutamate (R00259, EC 2.3.1.1). Catalysed by glutamate N-acetyltransferase / amino-acid N-acetyltransferase: argJ (BB4426).
2) N-Acetyl-L-glutamate => N-Acetyl-L-glutamate 5-phosphate. ATP + N-Acetyl-L-glutamate <=> ADP + N-Acetyl-L-glutamate 5-phosphate (R02649, EC 2.7.2.8). Catalysed by acetylglutamate kinase: argB (BB4520).
3) N-Acetyl-L-glutamate 5-phosphate => N-Acetyl-L-glutamate 5-semialdehyde. N-Acetyl-L-glutamate 5-semialdehyde + Orthophosphate + NADP+ <=> N-Acetyl-L-glutamate 5-phosphate + NADPH + H+ (R03443, EC 1.2.1.38). Catalysed by N-acetyl-gamma-glutamyl-phosphate reductase: argC (BB4355).
4) N-Acetyl-L-glutamate 5-semialdehyde => N-Acetylornithine. N-Acetylornithine + 2-Oxoglutarate <=> N-Acetyl-L-glutamate 5-semialdehyde + L-Glutamate (R02283, EC 2.6.1.11). Catalysed by acetylornithine/N-succinyldiaminopimelate aminotransferase: argD (BB1988), argM (BB4951).
5) N-Acetylornithine => L-Ornithine. N-Acetylornithine + H2O <=> Acetate + L-Ornithine (R00669, EC 3.5.1.16). Catalysed by acetylornithine deacetylase: BB3775, BB4791. Alternatively: N-Acetylornithine + L-Glutamate <=> L-Ornithine + N-Acetyl-L-glutamate (R02282, EC 2.3.1.35). Catalysed by glutamate N-acetyltransferase / amino-acid N-acetyltransferase: argJ.

[Arginine biosynthesis, ornithine => arginine (module M00844, complete in this genome)]
1) Carbamoyl phosphate + L-Ornithine => L-Citrulline. Carbamoyl phosphate + L-Ornithine <=> Orthophosphate + L-Citrulline (R01398, EC 2.1.3.3). Catalysed by ornithine carbamoyltransferase: argF (BB1987).
2) L-Citrulline + L-Aspartate => N-(L-Arginino)succinate. ATP + L-Citrulline + L-Aspartate <=> AMP + Diphosphate + N-(L-Arginino)succinate (R01954, EC 6.3.4.5). Catalysed by argininosuccinate synthase: argG (BB1986).
3) N-(L-Arginino)succinate => L-Arginine + Fumarate. N-(L-Arginino)succinate <=> Fumarate + L-Arginine (R01086, EC 4.3.2.1). Catalysed by argininosuccinate lyase: argH (BB2507), argH (BB3869).

[Ornithine-ammonia cycle (module M00978, partly present)]
1) Ammonia => L-Glutamine. ATP + L-Glutamate + Ammonia <=> ADP + Orthophosphate + L-Glutamine (R00253, EC 6.3.1.2). Catalysed by glutamine synthetase: glnA (BB2954).
2) L-Glutamine => Carbamoyl phosphate. 2 ATP + L-Glutamine + HCO3- + H2O <=> 2 ADP + Orthophosphate + L-Glutamate + Carbamoyl phosphate (R00575, EC 6.3.5.5). Catalysed by carbamoyl-phosphate synthase large subunit: BB0126, carB (BB1447); carbamoyl-phosphate synthase small subunit: carA (BB1446).
3) Carbamoyl phosphate => L-Citrulline. Reaction R01398 (argF), as in step 1 of module M00844.
4) L-Citrulline => N-(L-Arginino)succinate. Reaction R01954 (argG), as in step 2 of module M00844.
5) N-(L-Arginino)succinate => L-Arginine. Reaction R01086 (argH), as in step 3 of module M00844.
6) L-Arginine => CO2 + Ammonia. Reaction R13308. No gene is listed for this step.

[Further reactions]
- N-Acetyl-L-citrulline => L-Citrulline. N-Acetyl-L-citrulline + H2O <=> Acetate + L-Citrulline (R09107, EC 3.5.1.16). Catalysed by acetylornithine deacetylase: BB3775, BB4791.
- L-Arginine => L-Ornithine + Urea. L-Arginine + H2O <=> L-Ornithine + Urea (R00551, EC 3.5.3.1). Catalysed by arginase: BB0835.
- L-Glutamate <=> Ammonia. L-Glutamate + NAD+ + H2O <=> 2-Oxoglutarate + Ammonia + NADH + H+ (R00243, EC 1.4.1.3). Catalysed by glutamate dehydrogenase (NAD(P)+): gdhA (BB2646).
- L-Glutamate <=> Ammonia. L-Glutamate + NADP+ + H2O <=> 2-Oxoglutarate + Ammonia + NADPH + H+ (R00248, EC 1.4.1.3, 1.4.1.4). Catalysed by glutamate dehydrogenase (NAD(P)+): gdhA; glutamate dehydrogenase (NADP+): gdhA (BB4535).
- L-Glutamine => Ammonia. L-Glutamine + H2O <=> L-Glutamate + Ammonia (R00256, EC 6.3.5.5). Catalysed by carbamoyl-phosphate synthase large subunit: BB0126, carB; carbamoyl-phosphate synthase small subunit: carA.
- Urea => Ammonia + HCO3-. Urea + 2 H2O <=> HCO3- + 2 Ammonia (R13420, EC 3.5.1.5). Catalysed by urease subunit alpha: ureC (BB4323); urease subunit beta: ureB (BB4324); urease subunit gamma: ureA (BB4326).
- 2-Oxoglutarate => L-Glutamate. L-Aspartate + 2-Oxoglutarate <=> Oxaloacetate + L-Glutamate (R00355, EC 2.6.1.1). Catalysed by aspartate aminotransferase: aatB (BB0687), aatB (BB1045), aspC (BB3306), BB3570, aatA (BB4722).

[Compounds on the reference map, across all species]
CO2; Ammonia; L-Glutamate; 2-Oxoglutarate; L-Aspartate; L-Arginine; L-Glutamine; L-Ornithine; Urea; Fumarate; Carbamoyl phosphate; L-Citrulline; N-Acetylornithine; N-Acetyl-L-glutamate; Urea-1-carboxylate; N-Acetyl-L-glutamate 5-semialdehyde; N-(L-Arginino)succinate; N-Acetyl-L-glutamate 5-phosphate; N-Acetyl-L-citrulline; LysW-L-glutamate; LysW-L-glutamyl 5-phosphate; LysW-L-glutamate 5-semialdehyde; LysW-L-ornithine

[Modules complete in this genome]
- Ornithine biosynthesis, glutamate => ornithine (M00028)
- Arginine biosynthesis, ornithine => arginine (M00844)

[Related pathways]
- Citrate cycle (TCA cycle); Pyrimidine metabolism; Alanine, aspartate and glutamate metabolism; Arginine and proline metabolism; D-Amino acid metabolism; Nitrogen metabolism
